Oxford Tomato Core Model (cropsinsilico/ODE_FBA_Photosynthesis2021): arginine biosynthesis III
Organism: an organism or community that the file does not name
5 reactions.

reaction | equation | compartment | EC | gene rule | PMID
ACETYLGLUTKIN-RXN:Acetylglutamate kinase | 0.9 ATP + ACETYL-GLU + 0.1 H+ + 0.1 aATP -> 0.8 ADP + 0.2 aADP + N-ACETYL-GLUTAMYL-P | plastid | 2.7.2.8 | - | -
N-ACETYLGLUTPREDUCT-RXN:N-acetyl-γ-glutamyl-phosphate reductase | H+ + N-ACETYL-GLUTAMYL-P + NADPH -> NADP + CPD-469 + Pi | plastid | 1.2.1.38 | - | -
ACETYLORNTRANSAM-RXN:Acetylornithine aminotransferase | L-Glutamate + CPD-469 -> N-ALPHA-ACETYLORNITHINE + 2-KETOGLUTARATE | plastid | 2.6.1.11 | - | -
ARGSUCCINSYN-RXN:argininosuccinate synthetase | 0.1 aATP + L-ASPARTATE + 0.9 ATP + L-CITRULLINE -> 0.45 bPPI + 1.55 H+ + L-ARGININO-SUCCINATE + 0.55 PPi + AMP | plastid | 6.3.4.5 | - | -
ARGSUCCINLYA-RXN:Argininosuccinate lyase | L-ARGININO-SUCCINATE -> 0.93 L-Arginine + Fumarate + 0.07 H+ + 0.07 ARG | plastid | 4.3.2.1 | - | -